One subsystem of AGORA2 Acinetobacter baumannii OIFC035, a genome-scale metabolic model of Acinetobacter baumannii OIFC035, version 2.01: 15 reactions and 7 genes.

1. 8-amino-7-oxononanoate synthase, EC 2.3.1.47
   L-alanine + H+ + Pimeloyl-CoA ⇌ 8-Amino-7-oxononanoate + CO2 + CoA  (cytosol)
   MetaNetX MNXR733

2. adenosylmethionine-8-amino-7-oxononanoate transaminase, EC 2.6.1.62
   8-Amino-7-oxononanoate + S-Adenosyl-L-methionine ⇌ S-Adenosyl-4-methylthio-2-oxobutanoate + 7,8-Diaminononanoate  (cytosol)
   Genes: 903926.3.3200.peg
   MetaNetX MNXR700

3. dethiobiotin synthase, EC 6.3.3.3
   ATP + CO2 + 7,8-Diaminononanoate → ADP + Dethiobiotin + 3 H+ + phosphate  (cytosol)
   Genes: 903926.3.3197.peg
   MetaNetX MNXR1455

4. Biotin synthase, EC 2.8.1.6
   S-Adenosyl-L-methionine + Dethiobiotin + Sulfur → Biotin + 5-Deoxyadenosine + H+ + L-methionine  (cytosol)
   Genes: 903926.3.2655.peg
   MetaNetX MNXR81823

5. biotin-carboxyl-carrier-protein:carbon-dioxide ligase (ADP-forming)
   Holocarboxylase (biotin covalent bound to Lys residue of apoC) + ATP + Bicarbonate → ADP + Carboxybiotin-carboxyl-carrier protein + H+ + phosphate  (cytosol)
   Genes: (ACIN5035_RS16810 or ACIN5035_RS13675) and (ACIN5035_RS16810 or ACIN5035_RS13670) and unknown genes

6. Malonyl-CoA methyltransferase BioC, EC 2.1.1.197
   S-Adenosyl-L-methionine + Malonyl-CoA → S-Adenosyl-L-homocysteine + Malonyl-CoA methyl ester  (cytosol)

7. Malonyl-CoA condensation catalyzed by FabH
   H+ + Malonyl-[acyl-carrier protein] + Malonyl-CoA methyl ester → 3-ketoglutaryl-ACP methyl ester + CO2 + CoA  (cytosol)

8. 3-ketoacyl-ACP-reductase (FabG)
   3-ketoglutaryl-ACP methyl ester + H+ + NADPH → 3-hydroxyglutaryl-ACP methyl ester + NADP+  (cytosol)

9. 3-hydroxyacyl-ACP-dehydratase (FabZ)
   3-hydroxyglutaryl-ACP methyl ester → Enoylglutaryl-ACP methyl ester + H2O  (cytosol)

10. Enoyl-ACP-reductase (FabI)
   Enoylglutaryl-ACP methyl ester + H+ + NADPH → Glutaryl-ACP methyl ester + NADP+  (cytosol)

11. Glutaryl-ACP condensation catalyzed by FabB or FabF
   Glutaryl-ACP methyl ester + H+ + Malonyl-[acyl-carrier protein] → 3-ketopimeloyl-ACP methyl ester + acyl carrier protein + CO2  (cytosol)

12. 3-ketoacyl-ACP-reductase (FabG)
   3-ketopimeloyl-ACP methyl ester + H+ + NADPH → 3-hydroxypimeloyl-ACP methyl ester + NADP+  (cytosol)

13. 3-hydroxyacyl-ACP-dehydratase (FabZ)
   3-hydroxypimeloyl-ACP methyl ester → Enoylpimeloyl-ACP methyl ester + H2O  (cytosol)

14. Enoyl-ACP-reductase (FabI)
   Enoylpimeloyl-ACP methyl ester + H+ + NADPH → NADP+ + Pimeloyl-ACP methyl ester  (cytosol)

15. Cleavage of ester from pimeloyl-ACP methyl ester (BioH), EC 3.1.1.85
   H2O + Pimeloyl-ACP methyl ester → H+ + methanol + Pimeloyl-ACP  (cytosol)
   Genes: 903926.3.3201_6.peg

Genes: 903926.3.3200.peg, ACIN5035_RS16810, ACIN5035_RS13675, ACIN5035_RS13670, 903926.3.2655.peg, 903926.3.3197.peg, 903926.3.3201_6.peg

Subsystem: Biotin metabolism